One subsystem of Shewanella_sp._MR-4_SEED_model (yw595/SEED), a genome-scale metabolic model of Shewanella sp.: 7 reactions and 10 genes.

1. Phosphoenolpyruvate:D-erythrose-4-phosphate, EC 4.1.2.15
   H2O + Phosphoenolpyruvate + D-Erythrose4-phosphate => Phosphate + H+ + DAHP  (cytosol)
   Genes: (peg.1663) or (peg.2947 and peg.2948) or (peg.3491)

2. 2-Dehydro-3-deoxy-D-arabino-heptonate 7-phosphate phosphate-lyase, EC 4.2.3.4
   DAHP => Phosphate + H+ + 5-Dehydroquinate  (cytosol)
   Genes: peg.3841

3. 3-Dehydroquinate hydro-lyase, EC 4.2.1.10
   5-Dehydroquinate => H2O + 3-Dehydroshikimate  (cytosol)
   Genes: peg.531

4. Shikimate:NADP+ 5-oxidoreductase, EC 1.1.1.282
   NADP + Shikimate <=> NADPH + H+ + 3-Dehydroshikimate  (cytosol)
   Genes: peg.38

5. ATP:shikimate 3-phosphotransferase, EC 2.7.1.71
   ATP + Shikimate <=> ADP + 3-phosphoshikimate  (cytosol)
   Genes: peg.3842

6. Phosphoenolpyruvate:3-phosphoshikimate, EC 2.5.1.19
   Phosphoenolpyruvate + 3-phosphoshikimate <=> Phosphate + H+ + 5-O--1-Carboxyvinyl-3-phosphoshikimate  (cytosol)
   Genes: peg.2008

7. 5-O-(1-Carboxyvinyl)-3-phosphoshikimate phosphate-lyase, EC 4.2.3.5
   5-O--1-Carboxyvinyl-3-phosphoshikimate => Phosphate + H+ + Chorismate  (cytosol)
   Genes: peg.1471

Subsystem: Common Pathway For Synthesis of Aromatic Compounds (DAHP synthase to chorismate)